Valine, leucine, and isoleucine metabolism in Dermacoccus nishinomiyaensis
Subsystem of Dermacoccus_nishinomiyaensis (opencobra/cobratoolbox), a genome-scale metabolic model of Dermacoccus nishinomiyaensis. It holds 38 reactions and 36 genes.

1. (R)-2,3-Dihydroxy-3-methylpentanoate:NADP+ oxidoreductase (23DHMPO)
   (R)-2,3-Dihydroxy-3-methylpentanoate + NADP+ ⇌ H+ + (R)-3-Hydroxy-3-methyl-2-oxopentanoate + NADPH  (cytosol)
   Genes: g.244937.CDS.1812 or g.244937.CDS.1812

2. (S)-2-Aceto-2-hydroxybutanoate isomerase (2AHBUTI)
   (S)-2-Aceto-2-hydroxybutanoate ⇌ (R)-3-Hydroxy-3-methyl-2-oxopentanoate  (cytosol)
   Genes: g.244937.CDS.1812 or g.244937.CDS.1812

3. 3-hydroxyisobutyryl-CoA hydrolase (3HBCOAHL), EC 3.1.2.4
   H2O + (S)-3-Hydroxyisobutyryl-CoA → H+ + CoA + 3-hydroxy-2-methylpropanoate  (cytosol)
   Genes: g.244937.CDS.722 or g.244937.CDS.722

4. 3 hydroxyisobutyrate dehydrogenase (HIBD)
   NAD+ + 3-hydroxy-2-methylpropanoate → H+ + NADH + 2-methyl-3-oxopropanoate  (cytosol)
   Genes: g.244937.CDS.318 or (g.244937.CDS.1146 or g.244937.CDS.2433 or g.244937.CDS.1539) or g.244937.CDS.318

5. methylmalonate-semialdehyde dehydrogenase (MMSAD1), EC 1.2.1.27
   NAD+ + CoA + 2-methyl-3-oxopropanoate → NADH + CO2 + Propanoyl-CoA  (cytosol)
   Genes: g.244937.CDS.774

6. dihydroxy-acid dehydratase (2,3-dihydroxy-3-methylbutanoate) (DHAD1), EC 4.2.1.9
   (R)-2,3-Dihydroxy-3-methylbutanoate → H2O + 3-methyl-2-oxobutanoate  (cytosol)
   Genes: g.244937.CDS.1603

7. 3-methyl-2-oxobutanoate synthase (3MOBS)
   H+ + CoA + 3-Carboxy-3-hydroxy-4-methylpentanoate ⇌ H2O + 3-methyl-2-oxobutanoate + Acetyl-CoA  (cytosol)
   Genes: g.244937.CDS.1813

8. 2-oxoisovalerate dehydrogenase (acylating; 3-methyl-2-oxobutanoate) (OIVD2), EC 1.2.1.25
   3-methyl-2-oxobutanoate + NAD+ + CoA → NADH + CO2 + isobutyryl-CoA(4-)  (cytosol)

9. acyl-CoA dehydrogenase (Isobutiryl-CoA) (ACOADH2), EC 1.3.99.2
   O2 + 2 isobutyryl-CoA(4-) → 2 H2O + 2 2-Methylprop-2-enoyl-CoA  (cytosol)
   Genes: g.244937.CDS.825 or g.244937.CDS.1042 or g.244937.CDS.2828 or g.244937.CDS.374

10. 2-Methylpropanoyl-coa[c]:(acceptor) 2,3-oxidoreductase (IBCOAMPO)
   FAD + isobutyryl-CoA(4-) ⇌ FADH2 + 2-Methylprop-2-enoyl-CoA  (cytosol)
   Genes: g.244937.CDS.1460

11. 2-methylpropanoyl-coa[c]:enzyme N6-(dihydrolipoyl)lysine (DHLCOALT)
   dihydrolipoamide + isobutyryl-CoA(4-) ⇌ CoA + S-(2-Methylpropanoyl)-dihydrolipoamide  (cytosol)
   Genes: g.244937.CDS.1687

12. valine transaminase (VALTA), EC 2.6.1.42, 2.6.1.6
   2-Oxoglutarate + L-valine ⇌ L-glutamate(1-) + 3-methyl-2-oxobutanoate  (cytosol)
   Genes: g.244937.CDS.1296

13. Valine-pyruvate aminotransferase, reversible (VPAMTr), EC 2.6.1.66
   pyruvate + L-valine ⇌ 3-methyl-2-oxobutanoate + L-alanine  (cytosol)
   Genes: g.244937.CDS.940

14. isoleucine transaminase (ILETA), EC 2.6.1.42
   2-Oxoglutarate + L-isoleucine ⇌ L-glutamate(1-) + 3-methyl-2-oxopentanoate  (cytosol)
   Genes: g.244937.CDS.1296

15. 2-oxoisovalerate dehydrogenase (acylating; 3-methyl-2-oxopentanoate) (OIVD3), EC 1.2.1, 1.2.1.25
   NAD+ + CoA + 3-methyl-2-oxopentanoate → NADH + 2-methylbutanoyl-CoA(4-) + CO2  (cytosol)

16. (S)-2-methylbutanoyl-CoA:enzyme N6-(dihydrolipoyl)lysine S-(2-methylbutanoyl)transferase (2MEBCOADH)
   2-methylbutanoyl-CoA(4-) + dihydrolipoamide ⇌ CoA + S-(2-Methylbutanoyl)-dihydrolipoamide  (cytosol)
   Genes: g.244937.CDS.1687

17. 3-methylbutanoyl-CoA:enzyme N6-(dihydrolipoyl)lysine (3MEBCOADH)
   dihydrolipoamide + Isovaleryl-CoA ⇌ CoA + S-(2-Methylbutanoyl)-dihydrolipoamide  (cytosol)
   Genes: g.244937.CDS.1687

18. (S)-2-methylbutanoyl-coa[c]:acceptor 2,3-oxidoreductase (2MECOAOX)
   2-methylbutanoyl-CoA(4-) + FAD ⇌ FADH2 + 2-methylcrotonoyl-CoA(4-)  (cytosol)
   Genes: g.244937.CDS.1460

19. (S)-2-methylbutanoyl-CoA:oxygen 2,3-oxidoreductase (ACOAD20), EC 1.3.99.2
   2 2-methylbutanoyl-CoA(4-) + O2 → 2 H2O + 2 2-methylcrotonoyl-CoA(4-)  (cytosol)
   Genes: g.244937.CDS.2828 or g.244937.CDS.374 or g.244937.CDS.1042 or g.244937.CDS.825

20. leucine transaminase (LEUTA), EC 2.6.1.42, 2.6.1.6, 2.6.1.67
   2-Oxoglutarate + L-leucine ⇌ L-glutamate(1-) + 4-methyl-2-oxopentanoate  (cytosol)
   Genes: g.244937.CDS.1296

21. 2-oxoisovalerate dehydrogenase (acylating; 4-methyl-2-oxopentaoate) (OIVD1r), EC 1.2.1, 1.2.1.25
   NAD+ + CoA + 4-methyl-2-oxopentanoate ⇌ NADH + CO2 + Isovaleryl-CoA  (cytosol)

22. 3-Methylbutanoyl-CoA:(acceptor) 2,3-oxidoreductase (ACOAD8)
   FAD + Isovaleryl-CoA ⇌ FADH2 + 3-methylbut-2-enoyl-CoA(4-)  (cytosol)
   Genes: g.244937.CDS.745 or g.244937.CDS.709

23. Methylcrotonyl-CoA carboxylase (MCCCr)
   ATP + Bicarbonate + 3-methylbut-2-enoyl-CoA(4-) ⇌ H+ + ADP + phosphate + trans-3-methylglutaconyl-CoA(5-)  (cytosol)
   Genes: g.244937.CDS.564 or (g.244937.CDS.235 and unknown gene)

24. Dihydroxy-acid dehydratase (2,3-dihydroxy-3-methylpentanoate) (DHAD2), EC 4.2.1.9
   (R)-2,3-Dihydroxy-3-methylpentanoate → H2O + 3-methyl-2-oxopentanoate  (cytosol)
   Genes: g.244937.CDS.1603

25. 3-isopropylmalate dehydrogenase (EC 1.1.1.85) (IPMDr)
   NAD+ + 3-Carboxy-2-hydroxy-4-methylpentanoate ⇌ H+ + NADH + 3-Carboxy-4-methyl-2-oxopentanoate  (cytosol)
   Genes: g.244937.CDS.1338 or g.244937.CDS.1338

26. 2-Oxo-4-methyl-3-carboxypentanoate decarboxylation (OMCDC), EC 1.1.1.85
   H+ + 3-Carboxy-4-methyl-2-oxopentanoate → CO2 + 4-methyl-2-oxopentanoate  (cytosol)
   Genes: g.244937.CDS.1338

27. 3-isopropylmalate dehydratase (IPPMIa), EC 4.2.1.33
   3-Carboxy-2-hydroxy-4-methylpentanoate ⇌ H2O + 2-Isopropylmaleate  (cytosol)
   Genes: g.244937.CDS.1144 or g.244937.CDS.1233 or (g.244937.CDS.1233 and g.244937.CDS.1144)

28. 2-isopropylmalate hydratase (IPPMIb), EC 4.2.1.33
   H2O + 2-Isopropylmaleate ⇌ 3-Carboxy-3-hydroxy-4-methylpentanoate  (cytosol)
   Genes: g.244937.CDS.1144 or g.244937.CDS.1233 or (g.244937.CDS.1144 and g.244937.CDS.1233)

29. ketol-acid reductoisomerase (2,3-dihydroxy-3-methylbutanoate) (KARA1), EC 1.1.1.383, 1.1.1.86
   NADP+ + (R)-2,3-Dihydroxy-3-methylbutanoate ⇌ H+ + NADPH + (S)-2-Acetolactate  (cytosol)
   Genes: g.244937.CDS.1812 or g.244937.CDS.1812

30. 2-Acetolactate pyruvate-lyase (carboxylating) (ACLS_b), EC 2.2.1.6
   Thiamine diphosphate + (S)-2-Acetolactate ⇌ Hydroxy ethyl Thiamin diphosphate + pyruvate  (cytosol)
   Genes: (g.244937.CDS.2715 or g.244937.CDS.1937) and g.244937.CDS.1805

31. (S)-2-Aceto-2-hydroxybutanoate pyruvate-lyase (carboxylating) (ACHBPL)
   2-Oxobutanoate + Hydroxy ethyl Thiamin diphosphate ⇌ (S)-2-Aceto-2-hydroxybutanoate + Thiamine diphosphate  (cytosol)
   Genes: g.244937.CDS.1805 and (g.244937.CDS.1937 or g.244937.CDS.2715)

32. pyruvatethiamin diphosphate acetaldehydetransferase (ACLS_a)
   H+ + Thiamine diphosphate + pyruvate → CO2 + Hydroxy ethyl Thiamin diphosphate  (cytosol)
   Genes: ((g.244937.CDS.1937 or g.244937.CDS.2715) and g.244937.CDS.1805) or g.244937.CDS.1373 or (g.244937.CDS.146 and g.244937.CDS.596)

33. Lipoamide synthase (LPAMS)
   Thiamine diphosphate + S-Acetyldihydrolipoamide → lipoamide + Hydroxy ethyl Thiamin diphosphate  (cytosol)
   Genes: g.244937.CDS.1373 or (g.244937.CDS.146 and g.244937.CDS.596)

34. (S)-2-Acetolactate isomerase (ALACI)
   (S)-2-Acetolactate ⇌ 2-Oxo-3-hydroxyisovalerate  (cytosol)
   Genes: g.244937.CDS.1812

35. ketol-acid reductoisomerase (2,3-dihydroxy-3-methylbutanoate) (KARA3)
   NADP+ + (R)-2,3-Dihydroxy-3-methylbutanoate ⇌ H+ + NADPH + 2-Oxo-3-hydroxyisovalerate  (cytosol)
   Genes: g.244937.CDS.1812 or g.244937.CDS.1812

36. 2-Methylacetyl-CoA thiolase (MACCOAT), EC 2.3.1.16, 2.3.1.9
   CoA + 2-methylacetoacetyl-CoA(4-) → Acetyl-CoA + Propanoyl-CoA  (cytosol)
   Genes: g.244937.CDS.2223 or g.244937.CDS.1277 or g.244937.CDS.74 or g.244937.CDS.1283

37. methylmalonate-semialdehyde dehydrogenase (malonic semialdehyde) (MMSAD3), EC 1.2.1, 1.2.1.18, 1.2.1.27
   NAD+ + CoA + 3-oxopropanoate → NADH + CO2 + Acetyl-CoA  (cytosol)
   Genes: g.244937.CDS.774

38. 3-oxoacid CoA-transferase (Succinyl-CoA: acetoacetate) (OCOAT1), EC 2.8.3.5
   acetoacetate + Succinyl-CoA → Acetoacetyl-CoA + Succinate  (cytosol)
   Genes: g.244937.CDS.2049 or g.244937.CDS.2069